One subsystem of workspaceTestingODEs20thAug (franciscozorrilla/Chalmers-iGEM2018), a genome-scale metabolic model of an organism or community that the file does not name: 57 reactions.

- ADP + UTP <-> ATP + UDP in the cytosol. HMR_4006 (EC 2.7.4.6), no gene assigned.
- ADP + CTP <-> ATP + CDP in the mitochondria. HMR_4030 (EC 2.7.4.6), no gene assigned.
- ADP + dCTP <-> ATP + dCDP in the cytosol. HMR_4670 (EC 2.7.4.6), no gene assigned.
- ADP + dCDP <-> ATP + dCMP in the cytosol. HMR_4512 (EC 2.7.4.14), no gene assigned.
- dCMP + H2O <-> deoxycytidine + Pi in the cytosol. HMR_4510 (EC 3.1.3.5), no gene assigned.
- ATP + deoxycytidine <-> ADP + dCMP in the cytosol. HMR_4513 (EC 2.7.1.74), no gene assigned.
- deoxycytidine + H2O <-> deoxyuridine + NH3 in the cytosol. HMR_4514 (EC 3.5.4.14), no gene assigned.
- dUMP + H2O <-> deoxyuridine + Pi in the cytosol. HMR_4642 (EC 3.1.3.-), no gene assigned.
- deoxyuridine + dGTP <-> dGDP + dUMP in the cytosol. HMR_6623 (EC 2.7.1.21), no gene assigned.
- 5,10-methylene-THF + dUMP <-> dihydrofolate + dTMP in the cytosol. HMR_4644 (EC 2.1.1.45), no gene assigned.
- dTMP + H2O <-> Pi + thymidine in the cytosol. HMR_4056 (EC 3.1.3.5, 3.1.3.35), no gene assigned.
- 2-deoxy-D-ribose-1-phosphate + thymine <-> Pi + thymidine in the cytosol. HMR_4485 (EC 2.4.2.1, 2.4.2.4), no gene assigned.
- ADP + dTDP <-> ATP + dTMP in the cytosol. HMR_4637 (EC 2.7.4.12, 2.7.4.9), no gene assigned.
- ADP + dUTP <-> ATP + dUDP in the cytosol. HMR_4673 (EC 2.7.4.6), no gene assigned.
- cytidine + dUTP <-> CMP + dUDP in the cytosol. HMR_4676 (EC 2.7.1.48), no gene assigned.
- dUTP + uridine <-> dUDP + UMP in the cytosol. HMR_5352 (EC 2.7.1.48), no gene assigned.
- ITP + uridine <-> IDP + UMP in the cytosol. HMR_3969 (EC 2.7.1.48), no gene assigned.
- H2O + UMP <-> Pi + uridine in the cytosol. HMR_3970 (EC 3.1.3.5), no gene assigned.
- Pi + uridine <-> ribose-1-phosphate + uracil in the cytosol. HMR_4579 (EC 2.4.2.3), no gene assigned.
- PRPP + uracil <-> PPi + UMP in the cytosol. HMR_4343 (EC 2.4.2.9), no gene assigned.
- ADP + UDP <-> ATP + UMP in the cytosol. HMR_4008 (EC 2.7.4.14, 2.7.4.4), no gene assigned.
- orotidine-5-phosphate <-> CO2 + UMP in the cytosol. HMR_4036 (EC 4.1.1.23), no gene assigned.
- H2O + UDP-glucose <-> glucose-1-phosphate + UMP in the cytosol. HMR_4127 (EC 3.6.1.8, 3.6.1.9, 3.6.1.45), no gene assigned.
- ATP + uridine <-> ADP + UMP in the cytosol. HMR_5299 (EC 2.7.1.48), no gene assigned.
- 5,6-Dihydrouracil + NADP+ <-> H+ + NADPH + uracil in the cytosol. HMR_4345 (EC 1.3.1.2), no gene assigned.
- cytidine + H2O <-> NH3 + uridine in the cytosol. HMR_4580 (EC 3.5.4.5), no gene assigned.
- ATP + dUDP <-> ADP + dUTP in the mitochondria. HMR_4675 (EC 2.7.4.6), no gene assigned.
- dUTP + H2O <-> dUMP + PPi in the mitochondria. HMR_4643 (EC 3.6.1.23, 3.6.1.19), no gene assigned.
- deoxyuridine + dGTP <-> dGDP + dUMP in the mitochondria. HMR_6624 (EC 2.7.1.21), no gene assigned.
- dADP + dTTP <-> dATP + dTDP in the cytosol. HMR_6614 (EC 2.7.4.6), no gene assigned.
- ADP + dTTP <-> ATP + dTDP in the cytosol. HMR_4635 (EC 2.7.4.6), no gene assigned.
- dADP + dTTP <-> dATP + dTDP in the nucleus. HMR_6616 (EC 2.7.4.6), no gene assigned.
- H+ + NADPH + oxidized thioredoxin <-> NADP+ + thioredoxin in the cytosol. HMR_3931 (EC 1.8.1.9), no gene assigned.
- ATP + NH3 + UTP <-> ADP + CTP + Pi in the cytosol. HMR_4032 (EC 6.3.4.2), no gene assigned.
- ADP + CTP <-> ATP + CDP in the cytosol. HMR_4028 (EC 2.7.4.6), no gene assigned.
- ATP + glutamine + H2O + UTP <-> ADP + CTP + glutamate + Pi in the cytosol. HMR_4194 (EC 6.3.4.2), no gene assigned.
- 2 ATP + glutamine + H+ + H2O + HCO3- <-> 2 ADP + carbamoyl-phosphate + glutamate + Pi in the cytosol. HMR_4034 (EC 6.3.5.5), no gene assigned.
- N-carbamoyl-L-aspartate + Pi <-> aspartate + carbamoyl-phosphate in the cytosol. HMR_4050 (EC 2.1.3.2), no gene assigned.
- H2O + UDP <-> Pi + UMP in the endoplasmic reticulum. HMR_4059 (EC 3.6.1.5, 3.6.1.6), no gene assigned.
- H2O + UDP <-> Pi + UMP in the extracellular. HMR_4060 (EC 3.6.1.5, 3.6.1.6), no gene assigned.
- CMP + H2O <-> cytidine + Pi in the cytosol. HMR_4177 (EC 3.1.3.5), no gene assigned.
- cytidine + GTP <-> CMP + GDP in the cytosol. HMR_4182 (EC 2.7.1.-), no gene assigned.
- CMP + H2O <-> cytidine + Pi in the extracellular. HMR_4179 (EC 3.1.3.5), no gene assigned.
- CTP + H2O <-> CDP + Pi in the extracellular. HMR_4192 (EC 3.6.1.5), no gene assigned.
- CDP + H2O <-> CMP + Pi in the extracellular. HMR_4183 (EC 3.6.1.5), no gene assigned.
- 5,6-Dihydrouracil + H2O <-> 3-ureidopropionate in the cytosol. HMR_4346 (EC 3.5.2.2), no gene assigned.
- H+ + NADPH + thymine <-> dihydrothymine + NADP+ in the cytosol. HMR_4472 (EC 1.3.1.2), no gene assigned.
- orotidine-5-phosphate + PPi <-> orotate + PRPP in the cytosol. HMR_4577 (EC 2.4.2.10), no gene assigned.
- (S)-dihydroorotate [cytosol] + ubiquinone [mitochondria] <-> orotate [cytosol] + ubiquinol [mitochondria]. HMR_4575 (EC 1.3.5.2, 1.3.1.14), no gene assigned.
- (S)-dihydroorotate + H2O <-> N-carbamoyl-L-aspartate in the cytosol. HMR_4608 (EC 3.5.2.3), no gene assigned.
- thioredoxin + UTP <-> dUTP + H2O + oxidized thioredoxin in the nucleus. HMR_6622 (EC 1.17.4.1), no gene assigned.
- 2-deoxy-D-ribose-1-phosphate + H2O <-> deoxyribose + Pi in the cytosol. HMR_8072, no gene assigned.
- dADP + dTTP <-> dATP + dTDP in the mitochondria. HMR_6615 (EC 2.7.4.6), no gene assigned.
- dADP + dTDP <-> dATP + dTMP in the mitochondria. HMR_6612 (EC 2.7.4.9), no gene assigned.
- dTMP + H2O <-> Pi + thymidine in the mitochondria. HMR_4484 (EC 3.1.3.5, 3.1.3.35), no gene assigned.
- ADP + mitothioredoxin <-> dADP + H2O + mitooxidized thioredoxin in the mitochondria. HMR_5415 (EC 1.17.4.1), no gene assigned.
- H+ + mitooxidized thioredoxin + NADPH <-> mitothioredoxin + NADP+ in the mitochondria. HMR_5417 (EC 1.8.1.9), no gene assigned.

Subsystem: Pyrimidine metabolism